One subsystem of iGC535_Chlorobenzene (abzuniga22/gem3), a genome-scale metabolic model of Nitrosomonas europaea: 13 reactions and 14 genes.

- UDPglucose <=> UDPgalactose in the cytosol. UDPglucose 4-epimerase (EC 5.1.3.2), encoded by (ALW85_RS02645) and (ALW85_RS03550).
- CoA + 3-Oxoadipyl-CoA => Acetyl-CoA + Succinyl-CoA in the cytosol. 3-oxoadipyl-CoA thiolase (EC 2.3.1.16, 2.3.1.174), encoded by (ALW85_RS07980) or (ALW85_RS11820). Reaction included by getModelFromHomology
- ATP + CoA + Propionate (n-C3:0) => ADP + Phosphate + Propanoyl-CoA in the cytosol. Acetate-CoA ligase (ADP-forming) (EC 6.2.1.13), encoded by ALW85_RS12210. Reaction included by getModelFromHomology
- Acetaldehyde + H2O + NADP+ => Acetate + 2 H+ + NADPH in the cytosol. Aldehyde dehydrogenase (acetaldehyde, NADP) (EC 1.2.1.-, 1.2.1.4, 1.2.1.5), encoded by ALW85_RS10410. Reaction included by getModelFromHomology
- H2O + Glycerol 2-phosphate => Glycerol + Phosphate in the cytosol. Glycerol-2-phosphate phosphatase (EC 3.1.3.19), encoded by ALW85_RS10165. Reaction included by getModelFromHomology
- ATP + Glycerol => ADP + Glycerol 3-phosphate + H+ in the cytosol. Glycerol kinase (EC 2.7.1.30), encoded by ALW85_RS01085. Reaction included by getModelFromHomology
- H+ + NADH + D-Glyceraldehyde <=> Glycerol + NAD+ in the cytosol. Alcohol dehydrogenase (glycerol) (EC 1.1.1.21, 1.1.1.72), encoded by ALW85_RS04745. Reaction included by getModelFromHomology
- Menaquinone 8 + Glycolate => Menaquinol 8 + Glyoxylate in the cytosol. Glycolate oxidase, encoded by ALW85_RS03525 and ALW85_RS03520 and ALW85_RS03530. Reaction included by getModelFromHomology
- Glycolate + 2-Demethylmenaquinone 8 => 2-Demethylmenaquinol 8 + Glyoxylate in the cytosol. Glycolate oxidase, encoded by ALW85_RS03525 and ALW85_RS03530 and ALW85_RS03520. Reaction included by getModelFromHomology
- H+ + L-Lactaldehyde + NADPH => (S)-Propane-1,2-diol + NADP+ in the cytosol. Lacaldehyde reductase (S-propane-1,2-diol forming), encoded by ALW85_RS04295. Reaction included by getModelFromHomology
- CoA + 3-oxo-5,6-dehydrosuberyl-CoA => Acetyl-CoA + 2,3-dehydroadipyl-CoA in the cytosol. 3-oxo-5,6-dehydrosuberyl-CoA thiolase (EC 2.3.1.223), encoded by ALW85_RS11820. Reaction included by getModelFromHomology
- H+ + NADPH + D-Lactaldehyde => NADP+ + (R)-Propane-1,2-diol in the cytosol. Propane-1,2-diol:NADP+ 1-oxidoreductase (EC 1.1.1), encoded by ALW85_RS04295. Reaction included by getModelFromHomology
- D-Mannose 6-phosphate <=> D-Fructose 6-phosphate in the cytosol. Mannose-6-phosphate isomerase (EC 5.3.1.8), encoded by ALW85_RS11755. Reaction included by getModelFromHomology

Subsystem: Alternate Carbon Metabolism